Ubiquinone and other terpenoid-quinone biosynthesis in Amycolatopsis japonica
Subsystem of KBase model GCF_000732925.1, a genome-scale metabolic model of Amycolatopsis japonica. It holds 17 reactions and 21 genes.
The model file names no subsystems; reactions are grouped by the subsystem or pathway that their identifiers have in BiGG, VMH, KEGG or MetaCyc, so a group may be only a fragment of its pathway.

- S-Adenosyl-L-methionine + 2-Octaprenyl-6-methoxy-1,4-benzoquinone => S-Adenosyl-homocysteine + H+ + 2-Octaprenyl-3-methyl-6-methoxy-1,4-benzoquinone in the cytosol. rxn03397_c0 (EC 2.1.1.201), encoded by AJAP_RS07500 and AJAP_RS00500.
- NADPH + O2 + H+ + 2-Octaprenyl-3-methyl-6-methoxy-1,4-benzoquinone => H2O + NADP + 2-Octaprenyl-3-methyl-5-hydroxy-6-methoxy-1,4-benzoquinone in the cytosol. 2-Octaprenyl-3-methyl-6-methoxy-1,4-benzoquinone ,NADPH2:oxygen oxidoreductase (EC 1.14.13.-), no gene assigned.
- S-Adenosyl-L-methionine + 2-Octaprenyl-3-methyl-5-hydroxy-6-methoxy-1,4-benzoquinone => S-Adenosyl-homocysteine + H+ + Ubiquinone-8 in the cytosol. 3-demethylubiquinone-9 3-o-methyltransferase (EC 2.1.1.64), no gene assigned.
- 2-Oxoglutarate + L-Tyrosine <=> L-Glutamate + p-hydroxyphenylpyruvate in the cytosol. L-Tyrosine:2-oxoglutarate aminotransferase (EC 2.6.1.1, 2.6.1.5, 2.6.1.57), encoded by (pdxR [AJAP_RS11580] and yczR [AJAP_RS36985] and pdxR [AJAP_RS32385] and pdxR [AJAP_RS15690] and AJAP_RS19190 and pdxR [AJAP_RS07580] and abc-f [AJAP_RS19575] and AJAP_RS36060 and AJAP_RS23720 and AJAP_RS36970 and pdxR [AJAP_RS09990] and AJAP_RS18150 and AJAP_RS09070) or (hisC [AJAP_RS01510] and AJAP_RS11000).
- O2 + p-hydroxyphenylpyruvate <=> CO2 + Homogentisate in the cytosol. 4-Hydroxyphenylpyruvate:oxygen oxidoreductase (hydroxylating,decarboxylating) (EC 1.13.11.27), encoded by hppD [AJAP_RS31580] and hppD [AJAP_RS04465] and AJAP_RS21305.
- S-Adenosyl-L-methionine + Demethylphylloquinone => S-Adenosyl-homocysteine + H+ + Vitamin K1 in the cytosol. rxn04674 (EC 2.1.1.163), encoded by (AJAP_RS07500 and AJAP_RS00500) or AJAP_RS07500.
- Chorismate <=> Isochorismate in the cytosol. Chorismate hydroxymutase (EC 5.4.4.2, 5.4.99.6), encoded by AJAP_RS21180 and AJAP_RS03070.
- 2-Oxoglutarate + H+ + Isochorismate => CO2 + 2-Succinyl-5-enolpyruvyl-6-hydroxy-3-cyclohexene-1-carboxylate in the cytosol. 2-succinyl-5-enolpyruvyl-6-hydroxy-3-cyclohexene-1-carboxylate synthase (EC 2.2.1.9), encoded by menD [AJAP_RS36605].
- 2-Succinyl-5-enolpyruvyl-6-hydroxy-3-cyclohexene-1-carboxylate => Pyruvate + SHCHC in the cytosol. 2-succinyl-6-hydroxy-2,4-cyclohexadiene-1-carboxylate synthase (EC 4.2.99.20), no gene assigned.
- SHCHC => H2O + Succinylbenzoate in the cytosol. (1R,6R)-6-hydroxy-2-succinylcyclohexa-2,4-diene-1-carboxylate hydrolyase (2-succinylbenzoate-forming) (EC 4.2.1.113), encoded by AJAP_RS02330.
- ATP + CoA + Succinylbenzoate => PPi + AMP + H+ + Succinylbenzoyl-CoA in the cytosol. O-Succinylbenzoate:CoA ligase (AMP-forming) (EC 6.2.1.26), encoded by menE [AJAP_RS36620].
- Succinylbenzoyl-CoA => CoA + 1-4-Dihydroxy-2-naphthoate in the cytosol. O-Succinylbenzoyl-CoA 1,4-dihydroxy-2-naphthoate-lyase (EC 4.1.3.36), encoded by AJAP_RS36610.
- H+ + Succinylbenzoyl-CoA => H2O + 1,4-Dihydroxy-2-naphthoyl-CoA in the cytosol. 4-(2-carboxyphenyl)-4-oxobutanoyl-CoA dehydratase (cyclizing) (EC 4.1.3.36), encoded by AJAP_RS36610.
- S-Adenosyl-L-methionine + 2-Octaprenyl-6-hydroxyphenol => S-Adenosyl-homocysteine + H+ + 2-Octaprenyl-6-methoxyphenol in the cytosol. S-adenosyl-L-methionine:3-(all-trans-octaprenyl)benzene-1,2-diol 2-O-methyltransferase (EC 2.1.1.222), no gene assigned.
- Chorismate => Pyruvate + 4-Hydroxybenzoate in the cytosol. chorismate pyruvate-lyase (4-hydroxybenzoate-forming) (EC 4.1.3.40), no gene assigned.
- 4-Hydroxybenzoate + Farnesylfarnesylgeraniol => PPi + H+ + 3-Octaprenyl-4-hydroxybenzoate in the cytosol. all-trans-octaprenyl-diphosphate:4-hydroxybenzoate 3-octaprenyltransferase (EC 2.5.1.-, 2.5.1.39), no gene assigned.
- H+ + 3-Octaprenyl-4-hydroxybenzoate => CO2 + 2-Octaprenylphenol in the cytosol. 3-octaprenyl-4-hydroxybenzoate carboxy-lyase (EC 4.1.1.-), no gene assigned.